Cardiolipin Biosynthesis CL(20:2(11Z,14Z)/16:0/20:3(11Z,14Z,17Z)/20:2(11Z,14Z)) (SMP0220729)

Organism: Homo sapiens
Category: Metabolite Pathway / Metabolic

Description
Cardiolipin (CL) is an important component of the inner mitochondrial membrane where it constitutes about 20% of the total lipid composition. It is essential for the optimal function of numerous enzymes that are involved in mitochondrial energy metabolism (Wikipedia). Cardiolipin biosynthesis occurs mainly in the mitochondria, but there also exists an alternative synthesis route for CDP-diacylglycerol that takes place in the endoplasmic reticulum. This second route may supplement this pathway. All membrane-localized enzymes are coloured dark green in the image. First, dihydroxyacetone phosphate (or glycerone phosphate) from glycolysis is used by the cytosolic enzyme glycerol-3-phosphate dehydrogenase [NAD(+)] to synthesize sn-glycerol 3-phosphate. Second, the mitochondrial outer membrane enzyme glycerol-3-phosphate acyltransferase esterifies an acyl-group to the sn-1 position of sn-glycerol 3-phosphate to form 1-acyl-sn-glycerol 3-phosphate (lysophosphatidic acid or LPA). Third, the enzyme 1-acyl-sn-glycerol-3-phosphate acyltransferase converts LPA into phosphatidic acid (PA or 1,2-diacyl-sn-glycerol 3-phosphate) by esterifying an acyl-group to the sn-2 position of the glycerol backbone. PA is then transferred to the inner mitochondrial membrane to continue cardiolipin synthesis. Fourth, magnesium-dependent phosphatidate cytidylyltransferase catalyzes the conversion of PA into CDP-diacylglycerol. Fifth, CDP-diacylglycerol--glycerol-3-phosphate 3-phosphatidyltransferase synthesizes phosphatidylglycerophosphate (PGP). Sixth, phosphatidylglycerophosphatase and protein-tyrosine phosphatase dephosphorylates PGP to form phosphatidylglycerol (PG). Last, cardiolipin synthase catalyzes the synthesis of cardiolipin by transferring a phosphatidyl group from a second CDP-diacylglycerol to PG. It requires a divalent metal cation cofactor.

Reactions among these elements
1. Dihydroxyacetone phosphate + NADH => Glycerol 3-phosphate + NAD; catalyst: Glycerol-3-phosphate dehydrogenase [NAD(+)], cytoplasmic (GPD1)
2. Eicosadienoyl-CoA + Glycerol 3-phosphate => Coenzyme A + LysoPA(20:2(11Z,14Z)/0:0); catalyst: Glycerol-3-phosphate acyltransferase (GPAM)

Proteins
Glycerol-3-phosphate dehydrogenase [NAD(+)], cytoplasmic (GPD1, P21695); 1-Acyl-sn-glycerol-3-phosphate acyltransferase epsilon (AGPAT5, Q9NUQ2); Phosphatidate cytidylyltransferase 2 (CDS2, O95674); CDP-diacylglycerol--glycerol-3-phosphate 3-phosphatidyltransferase, mitochondrial (PGS1, Q32NB8); Phosphatidylglycerophosphatase and protein-tyrosine phosphatase 1 (PTPMT1, Q8WUK0); Cardiolipin synthase (CRLS1, Q9UJA2); Glycerol-3-phosphate acyltransferase

Genes in the diagram
GPAM

Metabolites
Coenzyme A; Cytidine monophosphate; Cytidine triphosphate; Dihydroxyacetone phosphate; Eicosadienoyl-CoA; Glycerol 3-phosphate; Hydrogen Ion; LysoPA(20:2(11Z,14Z)/0:0); NAD; NADH; PA(20:2(11Z,14Z)/16:0); PG(16:0/16:0); Phosphate; Pyrophosphate; Water

References
PMID 16678169, PMID 21173190, PMID 22409430, PMID 18238778, PMID 16460752, PMID 24549054, PMID 7772607, PMID 14702039, PMID 17974005